One subsystem of model (coltonlloyd/OptAux), a genome-scale metabolic model of Escherichia coli str. K-12 substr. MG1655: 14 reactions and 15 genes.

1. D-serine dehydrogenase
   D-Serine + NADP+ <=> 2-Aminomalonate semialdehyde + NADPH + H+  (cytosol)
   Genes: ydfG [b1539]

2. L-serine dehydrogenase, EC 1.1.1.276
   L-Serine + NADP+ <=> 2-Aminomalonate semialdehyde + NADPH + H+  (cytosol)
   Genes: ydfG [b1539]

3. Glycerate kinase, EC 2.7.1.165, 2.7.1.31
   (R)-Glycerate + ATP => D-Glycerate 2-phosphate + H+ + ADP  (cytosol)
   Genes: garK [b3124]

4. N-methyltryptophan oxidase, EC 1.5.3.2
   O2 + H2O + N-Methyltryptophan => Formaldehyde + Hydrogen peroxide + L-Tryptophan  (cytosol)
   Genes: solA [b1059]

5. Phosphoglycerate dehydrogenase, EC 1.1.1.95
   NAD+ + 3-Phospho-D-glycerate => 3-Phosphohydroxypyruvate + NADH + H+  (cytosol)
   Genes: serA [b2913]

6. Phosphoserine transaminase, EC 2.6.1.52
   3-Phosphohydroxypyruvate + L-Glutamate => 2-Oxoglutarate + O-Phospho-L-serine  (cytosol)
   Genes: serC [b0907]

7. Phosphoserine phosphatase (L-serine), EC 3.1.3.3
   O-Phospho-L-serine + H2O => L-Serine + Phosphate  (cytosol)
   Genes: serB [b4388]

8. Glycine hydroxymethyltransferase, reversible, EC 2.1.2.1
   L-Serine + 5,6,7,8-Tetrahydrofolate <=> H2O + 5,10-Methylenetetrahydrofolate + Glycine  (cytosol)
   Genes: glyA [b2551]

9. Glycine C-acetyltransferase, EC 2.3.1.29, 2.3.1.37
   Acetyl-CoA + Glycine <=> CoA + L-2-Amino-3-oxobutanoate  (cytosol)
   Genes: kbl [b3617]

10. L-serine deaminase, EC 4.3.1.15, 4.3.1.17, 4.3.1.19
   L-Serine => Pyruvate + Ammonium  (cytosol)
   Genes: tdcG [b4471] or sdaA [b1814] or sdaB [b2797] or tnaA [b3708]

11. Phospho-L-serine phosphatase (periplasmic), EC 3.1.3.3
   O-Phospho-L-serine + H2O => L-Serine + Phosphate  (periplasm)
   Genes: aphA [b4055]

12. Sarcosine oxidase, EC 1.5.3.1
   O2 + H2O + Sarcosine => Formaldehyde + Hydrogen peroxide + Glycine  (cytosol)
   Genes: solA [b1059]

13. D-serine deaminase, EC 4.3.1.18
   D-Serine => Pyruvate + Ammonium  (cytosol)
   Genes: dsdA [b2366]

14. L-threonine dehydrogenase, EC 1.1.1.103
   L-Threonine + NAD+ => NADH + L-2-Amino-3-oxobutanoate + H+  (cytosol)
   Genes: tdh [b3616]

Subsystem: Glycine and Serine Metabolism